Phenylalanine, tyrosine and tryptophan biosynthesis in Acinetobacter baumannii strain 470.2917
Subsystem of iCN718 strain model 470.2917, a genome-scale metabolic model of Acinetobacter baumannii strain 470.2917. It holds 25 reactions and 27 genes.

1. 3-deoxy-D-arabino-heptulosonate 7-phosphate synthetase, EC 2.5.1.54
   D-Erythrose 4-phosphate + H2O + Phosphoenolpyruvate -> 2-Dehydro-3-deoxy-D-arabino-heptonate 7-phosphate + Phosphate  (cytosol)
   Genes: ABAYE1658 or ABAYE1989

2. 3-dehydroquinate synthase, EC 4.2.3.4
   2-Dehydro-3-deoxy-D-arabino-heptonate 7-phosphate -> 3-Dehydroquinate + Phosphate  (cytosol)
   Genes: ABAYE0296

3. 3-dehydroquinate dehydratase, irreversible, EC 4.2.1.10
   3-Dehydroquinate <-> 3-Dehydroshikimate + H2O  (cytosol)
   Genes: ABAYE1539 or ABAYE1682

4. Shikimate dehydrogenase, EC 1.1.1.25, 1.1.1.282
   3-Dehydroshikimate + H+ + Nicotinamide adenine dinucleotide phosphate - reduced -> Nicotinamide adenine dinucleotide phosphate + Shikimate  (cytosol)
   Genes: ABAYE0377

5. Shikimate kinase, EC 2.7.1.71
   ATP C10H12N5O13P3 + Shikimate -> ADP C10H12N5O10P2 + H+ + Shikimate 5-phosphate  (cytosol)
   Genes: ABAYE0295

6. 3-phosphoshikimate 1-carboxyvinyltransferase, EC 2.5.1.19
   Phosphoenolpyruvate + Shikimate 5-phosphate -> 5-O-(1-Carboxyvinyl)-3-phosphoshikimate + Phosphate  (cytosol)
   Genes: ABAYE1207

7. Chorismate synthase, EC 4.2.3.5
   5-O-(1-Carboxyvinyl)-3-phosphoshikimate -> Chorismate + Phosphate  (cytosol)
   Genes: ABAYE1953

8. Anthranilate synthase, EC 4.1.3.27
   Chorismate + L-Glutamine -> Anthranilate + L-Glutamate + H+ + Pyruvate  (cytosol)
   Genes: ABAYE1123 or ABAYE3497

9. Anthranilate phosphoribosyltransferase, EC 2.4.2.18
   Anthranilate + 5-Phospho-alpha-D-ribose 1-diphosphate -> Diphosphate + N-(5-Phospho-D-ribosyl)anthranilate  (cytosol)
   Genes: ABAYE1119

10. Phosphoribosylanthranilate isomerase (irreversible), EC 5.3.1.24
   N-(5-Phospho-D-ribosyl)anthranilate -> 1-(2-Carboxyphenylamino)-1-deoxy-D-ribulose 5-phosphate  (cytosol)
   Genes: ABAYE0607

11. Indole-3-glycerol-phosphate synthase, EC 4.1.1.48
   1-(2-Carboxyphenylamino)-1-deoxy-D-ribulose 5-phosphate + H+ -> C'-(3-Indolyl)-glycerol 3-phosphate + CO2 + H2O  (cytosol)
   Genes: ABAYE1118

12. Tryptophan synthase (indoleglycerol phosphate), EC 4.2.1.20
   C'-(3-Indolyl)-glycerol 3-phosphate + L-Serine -> Glyceraldehyde 3-phosphate + H2O + L-Tryptophan  (cytosol)
   Genes: ABAYE0608 or ABAYE0613 or ABAYE1955

13. Tryptophan synthase (indoleglycerol phosphate), EC 4.1.2.8, 4.2.1.20
   C'-(3-Indolyl)-glycerol 3-phosphate <-> Glyceraldehyde 3-phosphate + Indole  (cytosol)
   Genes: ABAYE0613

14. Tryptophan synthase (indole), EC 4.2.1.122, 4.2.1.20
   Indole + L-Serine -> H2O + L-Tryptophan  (cytosol)
   Genes: ABAYE0608 or ABAYE1955

15. Tyrosine transaminase  irreversible, EC 2.6.1.1, 2.6.1.5, 2.6.1.57
   3-(4-Hydroxyphenyl)pyruvate + L-Glutamate -> 2-Oxoglutarate + L-Tyrosine  (cytosol)
   Genes: ABAYE0951 or ABAYE3130 or ABAYE3795

16. Tyrosyl-tRNA synthetase, EC 6.1.1.1
   ATP C10H12N5O13P3 + TRNA(Tyr) + L-Tyrosine -> AMP C10H12N5O7P + Diphosphate + L-Tyrosyl-tRNA(Tyr)  (cytosol)
   Genes: ABAYE0014

17. Anthranilate synthase 2, EC 4.1.3.27
   Chorismate + Ammonium -> Anthranilate + H2O + H+ + Pyruvate  (cytosol)
   Genes: ABAYE1123 or ABAYE3497

18. Chorismate mutase, EC 5.4.99.5
   Chorismate <-> Prephenate  (cytosol)
   Genes: ABAYE1206 or ABAYE1477

19. Prephenate dehydratase, EC 4.2.1.51, 4.2.1.91
   H+ + Prephenate -> CO2 + H2O + Phenylpyruvate  (cytosol)
   Genes: ABAYE1206

20. Prephenate dehydrogenase, EC 1.3.1.12
   Nicotinamide adenine dinucleotide + Prephenate -> 3-(4-Hydroxyphenyl)pyruvate + CO2 + Nicotinamide adenine dinucleotide - reduced  (cytosol)
   Genes: ABAYE1207

21. QSDH
   Pyrroloquinoline-quinone + Shikimate <-> 3-Dehydroshikimate + 2 H+ + Reduced pyrroloquinoline-quinone  (cytosol)
   Genes: ABAYE1685

22. Q3DHS
   3-Dehydroshikimate <-> 3,4-Dihydroxybenzoate  (cytosol)
   Genes: ABAYE1683

23. Quinate dehydrogenase  pyrroloquinoline quinone, EC 1.1.5.8, 1.1.99.25
   Pyrroloquinoline-quinone + Quinate <-> 3-Dehydroquinate + Reduced pyrroloquinoline-quinone  (cytosol)
   Genes: ABAYE1685

24. L-Arogenate hydro-lyase, EC 4.2.1.51, 4.2.1.91
   L-Arogenate -> CO2 + H2O + L-Phenylalanine  (cytosol)
   Genes: ABAYE1206

25. Phenylalanyl-tRNA synthetase, EC 6.1.1.20
   ATP C10H12N5O13P3 + L-Phenylalanine + TRNA(Phe) -> AMP C10H12N5O7P + L-Phenylalanyl-tRNA(Phe) + Diphosphate  (cytosol)
   Genes: ABAYE3159 and ABAYE3160

Genes: ABAYE1658, ABAYE1989, ABAYE0296, ABAYE1539, ABAYE1682, ABAYE0377, ABAYE0295, ABAYE1207, ABAYE1953, ABAYE1123, ABAYE3497, ABAYE1119, ABAYE0607, ABAYE1118, ABAYE0608, ABAYE0613, ABAYE1955, ABAYE1206, ABAYE1477, ABAYE3159, ABAYE3160, ABAYE0014, ABAYE1685, ABAYE0951, ABAYE3130, ABAYE3795, ABAYE1683